Path2Models BMID000000141298: Cysteine and methionine metabolism
Organism: Prochlorococcus marinus (strain MIT 9215)
30 reactions and 19 genes.
The model assigns no subsystems; reactions are grouped by the KEGG pathway of their KEGG reaction, so a group may be only a fragment of its pathway. Arrows are two-way because the pipeline did not curate directions.

1. ATP:L-aspartate 4-phosphotransferase (MNXR861_i), EC 2.7.2.4
   ATP + L-aspartate(1-) <-> 4-phosphonato-L-aspartic acid(2-) + ADP  (intracellular)
   Genes: P9215_19211
   KEGG R00480

2. L-Aspartate-4-semialdehyde:NADP+ oxidoreductase (phosphorylating) (MNXR832_i), EC 1.2.1.11
   H(+) + 4-phosphonato-L-aspartic acid(2-) + NADPH <-> L-aspartate 4-semialdehyde + NADP(+) + phosphate  (intracellular)
   Genes: P9215_19271
   KEGG R02291

3. L-Homoserine:NAD+ oxidoreductase (MNXR3044_i), EC 1.1.1.3
   H(+) + NADH(2-) + L-aspartate 4-semialdehyde <-> L-homoserine zwitterion + NAD(+)  (intracellular)
   Genes: P9215_11861
   KEGG R01773

4. L-homoserine:NADP+ oxidoreductase (MNXR3045_i), EC 1.1.1.3
   H(+) + L-aspartate 4-semialdehyde + NADPH <-> L-homoserine zwitterion + NADP(+)  (intracellular)
   Genes: P9215_11861
   KEGG R01775

5. Succinyl-CoA:L-homoserine O-succinyltransferase (MNXR3051_i), EC 2.3.1.46
   CoA + O-succinyl-L-homoserinate(1-) <-> L-homoserine zwitterion + succinyl-CoA(5-)  (intracellular)
   Genes: P9215_07261
   KEGG R01777

6. S-methyl-5'-thioadenosine:phosphate S-methyl-5-thio-alpha-D-ribosyl-transferase (MNXR3639_i), EC 2.4.2.28
   adenine + S-methyl-5-thio-alpha-D-ribose 1-phosphate(2-) <-> 5'-S-methyl-5'-thioadenosine + phosphate  (intracellular)
   Genes: P9215_03261
   KEGG R01402

7. Methylthioadenosine methylthioribohydrolase (MNXR55735_i), EC 3.2.2.16, 3.2.2.9
   adenine + 5-S-methyl-5-thio-alpha-D-ribofuranose <-> 5'-S-methyl-5'-thioadenosine + H2O  (intracellular)
   Genes: P9215_14761
   KEGG R01401

8. S-adenosylmethioninamine:putrescine 3-aminopropyltransferase (MNXR4892_i), EC 2.5.1.16
   H(+) + spermidine(3+) + 5'-S-methyl-5'-thioadenosine <-> putrescine + S-adenosylmethioninaminium  (intracellular)
   Genes: P9215_19581
   KEGG R01920

9. S-adenosyl-L-methionine carboxy-lyase [(5-deoxy-5-adenosyl)(3-aminopropyl)methylsulfonium-forming] (MNXR484_i), EC 4.1.1.50
   H(+) + S-adenosyl-L-methionine <-> CO(2) + S-adenosylmethioninaminium  (intracellular)
   Genes: P9215_18441
   KEGG R00178

10. S-adenosylmethioninamine:spermidine 3-aminopropyltransferase (MNXR4895_i), EC 2.5.1.16, 2.5.1.22
   H(+) + 5'-S-methyl-5'-thioadenosine + spermine(4+) <-> spermidine(3+) + S-adenosylmethioninaminium  (intracellular)
   Genes: P9215_19581
   KEGG R02869

11. S-Adenosyl-L-homocysteine homocysteinylribohydrolase (MNXR579_i), EC 3.2.2.9
   adenine + S-(5-deoxy-D-ribos-5-yl)-L-homocysteine zwitterion <-> S-adenosyl-L-homocysteine + H2O  (intracellular)
   Genes: P9215_14761
   KEGG R00194

12. S-Adenosyl-L-homocysteine hydrolase (MNXR578_i), EC 3.3.1.1
   S-adenosyl-L-homocysteine + H2O <-> homocysteine zwitterion + adenosine  (intracellular)
   Genes: P9215_18991
   KEGG R00192

13. 5-Methyltetrahydrofolate:L-homocysteine S-methyltransferase (MNXR3495_i), EC 2.1.1.13, 2.1.1.14
   L-methionine zwitterion + (6S)-5,6,7,8-tetrahydrofolate <-> homocysteine zwitterion + 5-methyltetrahydrofolate(2-)  (intracellular)
   Genes: P9215_10151
   KEGG R00946

14. O4-succinyl-L-homoserine:hydrogen sulfide S-(3-amino-3-carboxypropyl)transferase (MNXR32404_i), EC 2.5.1.-, 2.5.1.48, 4.2.99.9
   O-succinyl-L-homoserinate(1-) + hydrogen sulfide <-> homocysteine zwitterion + succinate(2-)  (intracellular)
   Genes: P9215_04841 or P9215_04851
   KEGG R01288

15. O-acetyl-L-homoserine acetate-lyase (L-homocysteine forming) (MNXR14935_i), EC 2.5.1.49
   H(+) + thioredoxin + trioxidosulfanidosulfate(1-) + O-acetyl-L-homoserine zwitterion <-> homocysteine zwitterion + thioredoxin disulfide + acetate + HSO(3)(-)  (intracellular)
   Genes: P9215_04841 or P9215_04851 or P9215_07251
   KEGG R02026

16. O3-acetyl-L-serine:hydrogen-sulfide 2-amino-2-carboxyethyltransferase (MNXR30965_i), EC 2.5.1.47, 2.5.1.49, 2.5.1.65, 4.2.99.8
   acetate + L-cysteine zwitterion <-> O-acetyl-L-serine zwitterion + hydrogen sulfide  (intracellular)
   Genes: P9215_01411 or P9215_04831
   KEGG R00897

17. acetyl-CoA:L-serine O-acetyltransferase (MNXR4808_i), EC 2.3.1.30
   CoA + O-acetyl-L-serine zwitterion <-> acetyl-CoA(4-) + L-serine  (intracellular)
   Genes: P9215_19121
   KEGG R00586

18. O-acetyl-L-homoserine:hydrogen sulfide S-(3-amino-3-carboxypropyl)transferase (MNXR30666_i), EC 2.5.1.49, 4.2.99.10, 4.2.99.8
   O-acetyl-L-homoserine zwitterion + hydrogen sulfide <-> homocysteine zwitterion + acetate  (intracellular)
   Genes: P9215_07251 or P9215_04841 or P9215_04851
   KEGG R01287

19. O-Acetyl-L-homoserine succinate-lyase (adding cysteine) (MNXR3488_i), EC 2.5.1.48, 2.5.1.49, 4.2.99.9
   H(+) + acetate + L-cystathionine dizwitterion <-> L-cysteine zwitterion + O-acetyl-L-homoserine zwitterion  (intracellular)
   Genes: P9215_04841 or P9215_04851
   KEGG R03217

20. L-cysteine:2-oxoglutarate aminotransferase (MNXR1357_i), EC 2.6.1.1
   2-oxoglutarate + L-cysteine zwitterion <-> 3-mercaptopyruvate + glutamate(1-)  (intracellular)
   Genes: P9215_07591
   KEGG R00896

21. L-Cysteine:2-oxoglutarate aminotransferase (MNXR30967_i), EC 2.6.1.1, 2.6.1.3
   2-oxoglutarate + L-cysteine zwitterion <-> 3-mercaptopyruvate + L-glutamate  (intracellular)
   Genes: P9215_07591
   KEGG R00895

22. L-cysteate:2-oxoglutarate aminotransferase (MNXR31786_i), EC 2.6.1.1
   2-oxoglutarate + L-cysteate(1-) <-> 3-sulfonatopyruvate(2-) + L-glutamate  (intracellular)
   Genes: P9215_07591
   KEGG R02433

23. 3-sulfino-L-alanine:2-oxoglutarate aminotransferase (MNXR54915_i), EC 2.6.1.-, 2.6.1.1
   2-oxoglutarate + 3-sulfino-L-alanine <-> 3-sulfinyl-pyruvate + L-glutamate  (intracellular)
   Genes: P9215_07591
   KEGG R02619

24. O-Succinyl-L-homoserine succinate-lyase (adding cysteine) (MNXR4843_i), EC 2.5.1.48, 4.2.99.9
   H(+) + succinate(2-) + L-cystathionine dizwitterion <-> L-cysteine zwitterion + O-succinyl-L-homoserinate(1-)  (intracellular)
   Genes: P9215_04841 or P9215_04851
   KEGG R03260

25. O-Succinyl-L-homoserine succinate-lyase (deaminating; 2-oxobutanoate-forming) (MNXR4845_i), EC 2.5.1.48, 4.2.99.9
   H(+) + H2O + O-succinyl-L-homoserinate(1-) <-> 2 H(+) + NH4(+) + 2-oxobutanoate + succinate(2-)  (intracellular)
   Genes: P9215_04841 or P9215_04851
   KEGG R00999

26. S-Adenosyl-L-methionine:L-homocysteine S-methyltransferase (MNXR2929_i), EC 2.1.1.-, 2.1.1.10
   H(+) + S-adenosyl-L-homocysteine + L-methionine zwitterion <-> homocysteine zwitterion + S-adenosyl-L-methionine  (intracellular)
   Genes: P9215_10151
   KEGG R00650

27. ATP:L-methionine S-adenosyltransferase (MNXR3487_i), EC 2.5.1.6
   H2O + ATP + L-methionine zwitterion <-> diphosphate(3-) + S-adenosyl-L-methionine + phosphate  (intracellular)
   Genes: P9215_03361
   KEGG R00177

28. S-Adenosyl-L-methionine:DNA (cytosine-5-)-methyltransferase (MNXR59724_i), EC 2.1.1.37
   H(+) + a DNA 5-methylcytosine + S-adenosyl-L-homocysteine <-> DNA-Cytosines + S-adenosyl-L-methionine  (intracellular)
   Genes: P9215_04591
   KEGG R04858

29. Trimethylaminoacetate:L-homosysteine S-methyltransferase (MNXR949_i), EC 2.1.1.5
   homocysteine zwitterion + betaine <-> N,N-dimethylglycine zwitterion + L-methionine zwitterion  (intracellular)
   Genes: P9215_10151
   KEGG R02821

30. 5-Methyltetrahydropteroyltri-L-glutamate:L-homocysteine S-methyltransferase (MNXR7613_i), EC 2.1.1.14
   homocysteine zwitterion + 5-methyltetrahydropteroyltri-L-glutamate(4-) <-> tetrahydropteroyltri-L-glutamate(4-) + L-methionine zwitterion  (intracellular)
   Genes: P9215_10151
   KEGG R04405

Genes: P9215_19211, P9215_19271, P9215_11861, P9215_03261, P9215_14761, P9215_19581, P9215_18441, P9215_10151, P9215_03361, P9215_18991, P9215_04591, P9215_04841, P9215_04851, P9215_01411, P9215_04831, P9215_19121, P9215_07591, P9215_07261, P9215_07251